A KEGG organism pathway
Organism: Pseudomonas simiae PICF7 (Prokaryotes > Bacteria > other Gammaproteobacteria > Pseudomonas)
Projected from a reference pathway through KEGG orthologs, so not all of it need apply to this organism.
Only part of this genome's gene assignments is listed here.

Reactions:
- Bromoxynil => 3,5-Dibromo-4-hydroxybenzamide. Bromoxynil + H2O <=> 3,5-Dibromo-4-hydroxybenzamide (R07780, EC 4.2.1.84). Catalysed by nitrile hydratase subunit alpha: PFLUOLIPICF718110; nitrile hydratase subunit beta: PFLUOLIPICF718105.
- 3-Fluoro-cis,cis-muconate <=> 4-Fluoromuconolactone (R08116, EC 5.5.1.1). Catalysed by muconate cycloisomerase: PFLUOLIPICF712805.

The pathway described above: Fluorobenzoate degradation - Pseudomonas simiae PICF7
KEGG pathway pff00364
Class: Metabolism > Xenobiotics biodegradation and metabolism
